Vitamin B2 metabolism in Yokenella regensburgei ATCC 43003
Subsystem of AGORA 1.03 Yokenella regensburgei ATCC 43003, a genome-scale metabolic model of Yokenella regensburgei ATCC 43003. It holds 16 reactions and 18 genes.

1. 3,4-Dihydroxy-2-butanone-4-phosphate synthase (DB4PS), EC 4.1.99.12
   D-ribulose 5-phosphate(2-) => 3,4-dihydroxy-2-butanone 4-phosphate + Formate + proton  (cytosol)
   Genes: 1002368.3.peg.1633

2. riboflavin synthase (RBFSa), EC 2.5.1.78, 2.5.1.9
   4-(1-D-Ribitylamino)-5-aminouracil + 3,4-dihydroxy-2-butanone 4-phosphate => 6,7-Dimethyl-8-(1-D-ribityl)lumazine + 2 Water + hydrogenphosphate  (cytosol)
   Genes: 1002368.3.peg.2098

3. riboflavin synthase (RBFSb), EC 2.5.1.9
   2 6,7-Dimethyl-8-(1-D-ribityl)lumazine => 4-(1-D-Ribitylamino)-5-aminouracil + Riboflavin  (cytosol)
   Genes: 1002368.3.peg.3354

4. flavin reductase (NAD) (FLVRx), EC 1.5.1.36, 1.5.1.41
   proton + Nicotinamide adenine dinucleotide - reduced + Riboflavin => Nicotinamide adenine dinucleotide + Reduced riboflavin  (cytosol)
   Genes: g.23117.CDS.1964

5. Riboflavin Kinase (RBFK), EC 2.7.1.26
   ATP + Riboflavin => ADP + FMN + proton  (cytosol)
   Genes: 1002368.3.peg.502

6. FMN Adenylyltransferase (FMNAT), EC 2.7.7.2
   ATP + FMN + proton => Flavin adenine dinucleotide oxidized + Diphosphate  (cytosol)
   Genes: 1002368.3.peg.502

7. FMN reductase (FMNRx), EC 1.5.1.-, 1.5.1.36, 1.5.1.39
   FMN + proton + Nicotinamide adenine dinucleotide - reduced => Reduced FMN + Nicotinamide adenine dinucleotide  (cytosol)
   Genes: g.23117.CDS.2499

8. Ferroxidase (FERO), EC 1.16.3.1
   4 Fe2+ + 4 proton + O2 => 4 Fe3+ + 2 Water  (cytosol)
   Genes: g.23117.CDS.2474

9. GTP cyclohydrolase II (GTPCII)
   GTP + 3 Water => 2,5-Diamino-6-hydroxy-4-(5-phosphoribosylamino)-pyrimidine + Formate + 2 proton + Diphosphate  (cytosol)
   Genes: g.23117.CDS.3593

10. diaminohydroxyphosphoribosylaminopyrimidine deaminase (DHPPDA)
   2,5-Diamino-6-hydroxy-4-(5-phosphoribosylamino)-pyrimidine + Water + proton => 5-Amino-6-(5-phosphoribosylamino)uracil + Ammonium  (cytosol)
   Genes: ((g.23117.CDS.3031 or g.23117.CDS.2099) and (g.23117.CDS.3031 or g.23117.CDS.2099)) or g.23117.CDS.354

11. 5-amino-6-(5-phosphoribosylamino)uracil reductase (APRAUR), EC 1.1.1.193
   5-Amino-6-(5-phosphoribosylamino)uracil + proton + Nicotinamide adenine dinucleotide phosphate - reduced => 5-Amino-6-(5-phosphoribitylamino)uracil + Nicotinamide adenine dinucleotide phosphate  (cytosol)
   Genes: 1002368.3.peg.2097 or 1002368.3.peg.3854

12. pyrimidine phosphatase (PMDPHT), EC 3.1.3.-, 3.1.3.104
   5-Amino-6-(5-phosphoribitylamino)uracil + Water => 4-(1-D-Ribitylamino)-5-aminouracil + hydrogenphosphate  (cytosol)
   Genes: unknown gene

13. GTP cyclohydrolase II (25drapp) (GTPCII2), EC 3.5.4.25
   GTP + 3 Water => 2,5-Diamino-6-(ribosylamino)-4-(3H)-pyrimidinone 5-phosphate + Formate + 2 proton + Diphosphate  (cytosol)
   Genes: 1002368.3.peg.2974

14. diaminohydroxyphosphoribosylaminopryrimidine deaminase (25drapp) (DHPPDA2), EC 3.5.4.26
   2,5-Diamino-6-(ribosylamino)-4-(3H)-pyrimidinone 5-phosphate + Water + proton => 5-Amino-6-(5-phosphoribosylamino)uracil + Ammonium  (cytosol)
   Genes: 1002368.3.peg.2097 or 1002368.3.peg.3854

15. GTP diphosphokinase (GTPDPK), EC 2.7.6.5
   ATP + GTP => AMP + Guanosine 3-diphosphate 5-triphosphate + proton  (cytosol)
   Genes: g.23117.CDS.1733 or g.23117.CDS.1775

16. 5-Nucleotidase (dTMP) (NTD5_a), EC 3.1.3.35, 3.1.3.5, 3.1.3.89
   Water + NMN => hydrogenphosphate + N-Ribosylnicotinamide  (cytosol)
   Genes: g.23117.CDS.2450 or g.23117.CDS.763

Genes: 1002368.3.peg.2097, 1002368.3.peg.3854, 1002368.3.peg.1633, g.23117.CDS.3031, g.23117.CDS.2099, g.23117.CDS.354, g.23117.CDS.2474, g.23117.CDS.1964, 1002368.3.peg.502, g.23117.CDS.2499, g.23117.CDS.3593, 1002368.3.peg.2974, g.23117.CDS.1733, g.23117.CDS.1775, g.23117.CDS.2450, g.23117.CDS.763, 1002368.3.peg.2098, 1002368.3.peg.3354